filtered-Reactions.tbl (DriesClose/Validation-PaRMMoSaHN): D-sorbitol biosynthesis I
Organism: an organism or community that the file does not name
4 reactions and 1 gene.

- D-glucose-6-phosphate ⇌ D-fructose-6-phosphate in the cytosol. D-glucose-6-phosphate aldose-ketose-isomerase (EC 5.3.1.9), encoded by EABAIN_11900. KEGG R00771; MetaNetX MNXR106678.
- beta-D-Glucose 6-phosphate ⇌ D-fructose-6-phosphate in the cytosol. beta-D-Glucose 6-phosphate ketol-isomerase (EC 5.3.1.9), encoded by EABAIN_11900.
- D-glucose-6-phosphate ⇌ beta-D-Glucose 6-phosphate in the cytosol. alpha-D-Glucose 6-phosphate ketol-isomerase (EC 5.3.1.9), encoded by EABAIN_11900.
- 6-O-phosphonato-alpha-D-glucopyranose ⇌ 6-O-phosphonato-beta-D-fructofuranose in the cytosol. alpha-D-Glucose 6-phosphate ketol-isomerase (EC 5.3.1.9), encoded by EABAIN_11900.